Squalene and cholesterol synthesis in Streptococcus mutans B
Subsystem of AGORA2 Streptococcus mutans B, a genome-scale metabolic model of Streptococcus mutans B, version 2.01. It holds 7 reactions and 14 genes.

1. (2E,6E)-farnesyl-diphosphate diphosphate-lyase(alpha-farnesene-forming) (FDPDPL)
   Farnesyl diphosphate <-> alpha-Farnesene + Diphosphate  (cytosol)
   Genes: WP_002277562.1 or SMU95_RS06515

2. Hydroxymethylglutaryl CoA reductase (ir) (HMGCOARxi), EC 1.1.1.88
   2 H+ + Hydroxymethylglutaryl-CoA + 2 NADH -> CoA + (R)-mevalonate + 2 NAD+  (cytosol)
   Genes: SMU95_RS07600
   MetaNetX MNXR14942

3. Mevalonate Kinase (ATP) Cytosol (MEVK1c)
   ATP + (R)-mevalonate -> (R)-5-phosphonatomevalonate(3-) + ADP + H+  (cytosol)
   Genes: (SMU95_RS09080 or WP_002265109.1) or (WP_002268412.1 or SMU95_RS01410)
   MetaNetX MNXR3507

4. Phosphomevalonate Kinase, Cytosol (PMEVKc)
   (R)-5-phosphonatomevalonate(3-) + ATP -> (R)-5-Diphosphomevalonate + ADP  (cytosol)
   Genes: SMU95_RS01445 or WP_002305493.1
   MetaNetX MNXR69766

5. Diphosphomevalonate Decarboxylase, Cytosol (DPMVDc)
   (R)-5-Diphosphomevalonate + ATP -> ADP + CO2 + Isopentenyl diphosphate + phosphate  (cytosol)
   Genes: WP_002277988.1 or SMU95_RS01450
   MetaNetX MNXR68753

6. Isopentenyl-Diphosphate D-Isomerase (IPDDI), EC 5.3.3.2
   Isopentenyl diphosphate <-> Dimethylallyl diphosphate  (cytosol)
   Genes: SMU95_RS01440
   Rhea 23287; KEGG R01123; MetaNetX MNXR100796

7. Hydroxymethylglutaryl CoA synthase (HMGCOAS), EC 2.3.3.10
   CoA + H+ + Hydroxymethylglutaryl-CoA <-> Acetoacetyl-CoA + Acetyl-CoA + H2O  (cytosol)
   Genes: WP_002305192.1 or SMU95_RS07595
   MetaNetX MNXR100660

Genes: WP_002277988.1, SMU95_RS01450, WP_002277562.1, SMU95_RS06515, SMU95_RS07600, WP_002305192.1, SMU95_RS07595, SMU95_RS01440, SMU95_RS09080, WP_002265109.1, WP_002268412.1, SMU95_RS01410, SMU95_RS01445, WP_002305493.1